Fatty acid metabolism - Salinirubellus salinus
KEGG pathway ssai01212
Organism: Salinirubellus salinus (Prokaryotes > Archaea > Methanobacteriota > Salinirubellus)
Projected from a reference pathway through KEGG orthologs, so not all of it need apply to this organism.
Class: Pathway map

beta-Oxidation (module M00087, partly present):
1. Palmitoyl-CoA => trans-Hexadec-2-enoyl-CoA. Palmitoyl-CoA + FAD <=> trans-Hexadec-2-enoyl-CoA + FADH2 (R01279, EC 1.3.8.7). Catalysed by acyl-CoA dehydrogenase: N0B31_05130, N0B31_06705, N0B31_15310, N0B31_16105, N0B31_19505, N0B31_20430, N0B31_20660.
2. trans-Hexadec-2-enoyl-CoA <=> (S)-3-Hydroxyhexadecanoyl-CoA. Reaction R04738. No gene is listed for this step.
3. (S)-3-Hydroxyhexadecanoyl-CoA <=> 3-Oxopalmitoyl-CoA. Reaction R04737. No gene is listed for this step.
4. 3-Oxopalmitoyl-CoA <=> Tetradecanoyl-CoA + Acetyl-CoA. Tetradecanoyl-CoA + Acetyl-CoA <=> CoA + 3-Oxopalmitoyl-CoA (R03991, EC 2.3.1.16). Catalysed by acetyl-CoA acyltransferase: N0B31_06590, N0B31_07685.
5. Tetradecanoyl-CoA => trans-Tetradec-2-enoyl-CoA. Tetradecanoyl-CoA + FAD <=> trans-Tetradec-2-enoyl-CoA + FADH2 (R03990, EC 1.3.8.7). Catalysed by acyl-CoA dehydrogenase: N0B31_05130, N0B31_06705, N0B31_15310, N0B31_16105, N0B31_19505, N0B31_20430, N0B31_20660.
6. trans-Tetradec-2-enoyl-CoA <=> (S)-3-Hydroxytetradecanoyl-CoA. Reaction R04740. No gene is listed for this step.
7. (S)-3-Hydroxytetradecanoyl-CoA <=> 3-Oxotetradecanoyl-CoA. Reaction R04739. No gene is listed for this step.
8. 3-Oxotetradecanoyl-CoA <=> Lauroyl-CoA + Acetyl-CoA. Lauroyl-CoA + Acetyl-CoA <=> CoA + 3-Oxotetradecanoyl-CoA (R03858, EC 2.3.1.16). Catalysed by acetyl-CoA acyltransferase: N0B31_06590, N0B31_07685.
9. Lauroyl-CoA => 2-trans-Dodecenoyl-CoA. Lauroyl-CoA + FAD <=> 2-trans-Dodecenoyl-CoA + FADH2 (R03857, EC 1.3.8.7). Catalysed by acyl-CoA dehydrogenase: N0B31_05130, N0B31_06705, N0B31_15310, N0B31_16105, N0B31_19505, N0B31_20430, N0B31_20660.
10. 2-trans-Dodecenoyl-CoA <=> (S)-3-Hydroxydodecanoyl-CoA. Reaction R04170. No gene is listed for this step.
11. (S)-3-Hydroxydodecanoyl-CoA <=> 3-Oxododecanoyl-CoA. Reaction R04741. No gene is listed for this step.
12. 3-Oxododecanoyl-CoA <=> Decanoyl-CoA + Acetyl-CoA. Decanoyl-CoA + Acetyl-CoA <=> CoA + 3-Oxododecanoyl-CoA (R04742, EC 2.3.1.16). Catalysed by acetyl-CoA acyltransferase: N0B31_06590, N0B31_07685.
13. Decanoyl-CoA => trans-Dec-2-enoyl-CoA. Decanoyl-CoA + FAD <=> trans-Dec-2-enoyl-CoA + FADH2 (R04754, EC 1.3.8.7). Catalysed by acyl-CoA dehydrogenase: N0B31_05130, N0B31_06705, N0B31_15310, N0B31_16105, N0B31_19505, N0B31_20430, N0B31_20660.
14. trans-Dec-2-enoyl-CoA <=> (S)-Hydroxydecanoyl-CoA. Reaction R04744. No gene is listed for this step.
15. (S)-Hydroxydecanoyl-CoA <=> 3-Oxodecanoyl-CoA. Reaction R04743. No gene is listed for this step.
16. 3-Oxodecanoyl-CoA <=> Octanoyl-CoA + Acetyl-CoA. Octanoyl-CoA + Acetyl-CoA <=> CoA + 3-Oxodecanoyl-CoA (R03778, EC 2.3.1.16). Catalysed by acetyl-CoA acyltransferase: N0B31_06590, N0B31_07685.
17. Octanoyl-CoA => trans-Oct-2-enoyl-CoA. Octanoyl-CoA + FAD <=> trans-Oct-2-enoyl-CoA + FADH2 (R03777, EC 1.3.8.7). Catalysed by acyl-CoA dehydrogenase: N0B31_05130, N0B31_06705, N0B31_15310, N0B31_16105, N0B31_19505, N0B31_20430, N0B31_20660.
18. trans-Oct-2-enoyl-CoA <=> (S)-3-Hydroxyoctanoyl-CoA. Reaction R04746. No gene is listed for this step.
19. (S)-3-Hydroxyoctanoyl-CoA <=> 3-Oxooctanoyl-CoA. Reaction R04745. No gene is listed for this step.
20. 3-Oxooctanoyl-CoA <=> Hexanoyl-CoA + Acetyl-CoA. Hexanoyl-CoA + Acetyl-CoA <=> CoA + 3-Oxooctanoyl-CoA (R04747, EC 2.3.1.16). Catalysed by acetyl-CoA acyltransferase: N0B31_06590, N0B31_07685.
21. Hexanoyl-CoA => trans-Hex-2-enoyl-CoA. Hexanoyl-CoA + FAD <=> trans-Hex-2-enoyl-CoA + FADH2 (R04751, EC 1.3.8.7). Catalysed by acyl-CoA dehydrogenase: N0B31_05130, N0B31_06705, N0B31_15310, N0B31_16105, N0B31_19505, N0B31_20430, N0B31_20660.
22. trans-Hex-2-enoyl-CoA <=> (S)-Hydroxyhexanoyl-CoA. Reaction R04749. No gene is listed for this step.
23. (S)-Hydroxyhexanoyl-CoA <=> 3-Oxohexanoyl-CoA. Reaction R04748. No gene is listed for this step.
24. 3-Oxohexanoyl-CoA <=> Butanoyl-CoA + Acetyl-CoA. Acetyl-CoA + Butanoyl-CoA <=> CoA + 3-Oxohexanoyl-CoA (R01177, EC 2.3.1.16, 2.3.1.9). Catalysed by acetyl-CoA C-acetyltransferase: N0B31_00985, N0B31_01015, N0B31_05295, N0B31_07740, N0B31_14370, N0B31_14775, N0B31_19365, N0B31_20425; acetyl-CoA acyltransferase: N0B31_06590, N0B31_07685.
25. Butanoyl-CoA <=> Crotonoyl-CoA. Butanoyl-CoA + FAD <=> FADH2 + Crotonoyl-CoA (R01175, EC 1.3.8.7). Catalysed by acyl-CoA dehydrogenase: N0B31_05130, N0B31_06705, N0B31_15310, N0B31_16105, N0B31_19505, N0B31_20430, N0B31_20660.
26. Crotonoyl-CoA <=> (S)-3-Hydroxybutanoyl-CoA. Reaction R03026. No gene is listed for this step.
27. (S)-3-Hydroxybutanoyl-CoA <=> Acetoacetyl-CoA. Reaction R01975. No gene is listed for this step.
28. Acetoacetyl-CoA <=> Acetyl-CoA. 2 Acetyl-CoA <=> CoA + Acetoacetyl-CoA (R00238, EC 2.3.1.16, 2.3.1.9). Catalysed by acetyl-CoA C-acetyltransferase: N0B31_00985, N0B31_01015, N0B31_05295, N0B31_07740, N0B31_14370, N0B31_14775, N0B31_19365, N0B31_20425; acetyl-CoA acyltransferase: N0B31_06590, N0B31_07685.

Further reactions:
- Acetoacetyl-[acp] => (3R)-3-Hydroxybutanoyl-[acyl-carrier protein]. (3R)-3-Hydroxybutanoyl-[acyl-carrier protein] + NADP+ <=> Acetoacetyl-[acp] + NADPH + H+ (R04533, EC 1.1.1.100). Catalysed by 3-oxoacyl-[acyl-carrier protein] reductase: N0B31_05280, N0B31_06735, N0B31_10650, fabG (N0B31_14770), fabG (N0B31_17030).
- 3-Oxohexanoyl-[acp] => (3R)-3-Hydroxyhexanoyl-[acyl-carrier protein]. (3R)-3-Hydroxyhexanoyl-[acyl-carrier protein] + NADP+ <=> 3-Oxohexanoyl-[acp] + NADPH + H+ (R04953, EC 1.1.1.100). Catalysed by 3-oxoacyl-[acyl-carrier protein] reductase: N0B31_05280, N0B31_06735, N0B31_10650, fabG.
- 3-Oxooctanoyl-[acp] => (3R)-3-Hydroxyoctanoyl-[acyl-carrier protein]. (3R)-3-Hydroxyoctanoyl-[acyl-carrier protein] + NADP+ <=> 3-Oxooctanoyl-[acp] + NADPH + H+ (R04536, EC 1.1.1.100). Catalysed by 3-oxoacyl-[acyl-carrier protein] reductase: N0B31_05280, N0B31_06735, N0B31_10650, fabG.
- 3-Oxodecanoyl-[acp] => (3R)-3-Hydroxydecanoyl-[acyl-carrier protein]. (3R)-3-Hydroxydecanoyl-[acyl-carrier protein] + NADP+ <=> 3-Oxodecanoyl-[acp] + NADPH (R04534, EC 1.1.1.100). Catalysed by 3-oxoacyl-[acyl-carrier protein] reductase: N0B31_05280, N0B31_06735, N0B31_10650, fabG.
- 3-Oxododecanoyl-[acp] => (3R)-3-Hydroxydodecanoyl-[acyl-carrier protein]. (3R)-3-Hydroxydodecanoyl-[acyl-carrier protein] + NADP+ <=> 3-Oxododecanoyl-[acp] + NADPH + H+ (R04964, EC 1.1.1.100). Catalysed by 3-oxoacyl-[acyl-carrier protein] reductase: N0B31_05280, N0B31_06735, N0B31_10650, fabG.
- 3-Oxotetradecanoyl-[acp] => (3R)-3-Hydroxytetradecanoyl-[acyl-carrier protein]. (3R)-3-Hydroxytetradecanoyl-[acyl-carrier protein] + NADP+ <=> 3-Oxotetradecanoyl-[acp] + NADPH + H+ (R04566, EC 1.1.1.100). Catalysed by 3-oxoacyl-[acyl-carrier protein] reductase: N0B31_05280, N0B31_06735, N0B31_10650, fabG.
- 3-Oxohexadecanoyl-[acp] => (3R)-3-Hydroxypalmitoyl-[acyl-carrier protein]. (3R)-3-Hydroxypalmitoyl-[acyl-carrier protein] + NADP+ <=> 3-Oxohexadecanoyl-[acp] + NADPH + H+ (R04543, EC 1.1.1.100). Catalysed by 3-oxoacyl-[acyl-carrier protein] reductase: N0B31_05280, N0B31_06735, N0B31_10650, fabG.
- Acetyl-CoA => Malonyl-CoA. ATP + Acetyl-CoA + HCO3- <=> ADP + Orthophosphate + Malonyl-CoA (R00742, EC 6.4.1.2). Catalysed by acetyl-CoA/propionyl-CoA/long-chain acyl-CoA carboxylase, biotin carboxylase, biotin carboxyl carrier protein: N0B31_07360.
- Hexadecanoic acid => Palmitoyl-CoA. ATP + Hexadecanoic acid + CoA <=> AMP + Palmitoyl-CoA + Diphosphate (R01280, EC 6.2.1.3). Catalysed by long-chain-fatty-acid---CoA ligase: N0B31_00810, N0B31_04590, N0B31_08210, N0B31_13780, N0B31_20655.
- 3-Oxostearoyl-[acp] => (3R)-3-Hydroxyoctadecanoyl-[acyl-carrier protein]. 3-Oxostearoyl-[acp] + NADPH + H+ <=> (3R)-3-Hydroxyoctadecanoyl-[acyl-carrier protein] + NADP+ (R07763, EC 1.1.1.100). Catalysed by 3-oxoacyl-[acyl-carrier protein] reductase: N0B31_05280, N0B31_06735, N0B31_10650, fabG.

Modules complete in this genome:
- beta-Oxidation, acyl-CoA synthesis (M00086)
